Pathway: DNA replication - Enterobacter hormaechei subsp. steigerwaltii
KEGG pathway ecly03030
Organism: Enterobacter hormaechei subsp. steigerwaltii (Prokaryotes > Bacteria > Enterobacteria > Enterobacter)
Projected from a reference pathway through KEGG orthologs, so not all of it need apply to this organism.
Class: Genetic Information Processing > Replication and repair

Genes:
  ligB (LI62_00980): NAD-dependent DNA ligase LigB [K01972; EC 6.5.1.2]
  ligA (LI62_17280): NAD-dependent DNA ligase LigA [K01972; EC 6.5.1.2]
  LI62_01985: DNA helicase [K02314; EC 5.6.2.3]
  LI62_20830: DNA helicase [K02314; EC 5.6.2.3]
  dnaG (LI62_21405): DNA primase [K02316; EC 2.7.7.101]
  LI62_24670: DNA polymerase I [K02335; EC 2.7.7.7]
  dnaE (LI62_04660): DNA polymerase III subunit alpha [K02337; EC 2.7.7.7]
  LI62_00290: DNA polymerase III subunit beta [K02338; EC 2.7.7.7]
  LI62_22110: DNA polymerase III subunit chi [K02339; EC 2.7.7.7]
  holA (LI62_06870): DNA polymerase III subunit delta [K02340; EC 2.7.7.7]
  LI62_09085: DNA polymerase III subunit delta' [K02341; EC 2.7.7.7]
  LI62_04820: DNA polymerase III subunit epsilon [K02342; EC 2.7.7.7]
  LI62_05655: DNA polymerase III subunits gamma and tau [K02343; EC 2.7.7.7]
  LI62_03645: DNA polymerase III subunit psi [K02344; EC 2.7.7.7]
  LI62_06035: DNA polymerase III subunit theta [K02345; EC 2.7.7.7]
  LI62_14910: DNA polymerase III subunit theta [K02345; EC 2.7.7.7]
  LI62_02020: single-stranded DNA-binding protein [K03111]
  LI62_20780: single-stranded DNA-binding protein [K03111]
  LI62_04815: ribonuclease H [K03469; EC 3.1.26.4]
  rnhB (LI62_04655): ribonuclease HII [K03470; EC 3.1.26.4]
